One subsystem of KBase model GCF_000218895.1, a genome-scale metabolic model of Runella slithyformis DSM 19594: 4 reactions and 4 genes.
The model file names no subsystems; reactions are grouped by the subsystem or pathway that their identifiers have in BiGG, VMH, KEGG or MetaCyc, so a group may be only a fragment of its pathway.

1. (2R)-O-phospho-3-sulfolactate sulfo-lyase, EC 4.4.1.19
   Phosphoenolpyruvate + Sulfite => (2R)-Phosphosulfolactate  (cytosol)
   Genes: RUNSL_RS15025

2. ATP:D-fructose-6-phosphate 1-phosphotransferase, EC 2.7.1.11
   ATP + D-fructose-6-phosphate <=> ADP + H+ + D-fructose-1,6-bisphosphate  (cytosol)
   Genes: RUNSL_RS00475

3. D-Fructose-1,6-bisphosphate 1-phosphohydrolase, EC 3.1.3.11
   H2O + D-fructose-1,6-bisphosphate => Phosphate + D-fructose-6-phosphate  (cytosol)
   Genes: RUNSL_RS27235

4. D-fructose-1,6-bisphosphate D-glyceraldehyde-3-phosphate-lyase (glycerone-phosphate-forming), EC 4.1.2.13
   D-fructose-1,6-bisphosphate <=> Glycerone-phosphate + Glyceraldehyde3-phosphate  (cytosol)
   Genes: RUNSL_RS12745

Subsystem: Methane metabolism